One subsystem of Mycobacterium tuberculosis H37Rv (matthiaskoenig/cy3sbml), a genome-scale metabolic model of Mycobacterium tuberculosis H37Rv: 4 reactions.
The model file names no subsystems; reactions are grouped by the subsystem or pathway that their identifiers have in BiGG, VMH, KEGG or MetaCyc, so a group may be only a fragment of its pathway.

1. PHTO
   2 O2 + phthiocol (reduced) => 2 Superoxide anion + 2 H+ + phthiocol (oxidized)  (cytosol)

2. PHTHCLR2
   phthiocol (reduced) + Nicotinamide adenine dinucleotide phosphate <=> Nicotinamide adenine dinucleotide phosphate - reduced + H+ + phthiocol (oxidized)  (cytosol)

3. PHTHCLR1
   Nicotinamide adenine dinucleotide + phthiocol (reduced) <=> H+ + phthiocol (oxidized) + Nicotinamide adenine dinucleotide - reduced  (cytosol)

4. PHTHCLS
   menadione + Nicotinamide adenine dinucleotide phosphate - reduced + O2 + H+ => H2O + Nicotinamide adenine dinucleotide phosphate + phthiocol (oxidized)  (cytosol)

Subsystem: Ubiquinone Metabolism